Inositol phosphate metabolism in Bacillus cereus F65185
Subsystem of AGORA2 Bacillus cereus F65185, a genome-scale metabolic model of Bacillus cereus F65185, version 2.01. It holds 5 reactions and 3 genes.

1. Myo-Inositol 1-Phosphatase, EC 3.1.3.25
   Water + 1D-myo-inositol 1-phosphate(2-) => myo-inositol + hydrogenphosphate  (cytosol)
   Genes: BCERE0025_RS18555

2. inositol 2 dehydrogenase, EC 1.1.1.18
   myo-inositol + Nicotinamide adenine dinucleotide => 2-Inosose + proton + Nicotinamide adenine dinucleotide - reduced  (cytosol)
   Genes: BCERE0025_RS28990

3. Myo-Inositol 3-Phosphatase, EC 3.1.3.25
   Water + 1D-myo-inositol 3-phosphate(2-) => myo-inositol + hydrogenphosphate  (cytosol)
   Genes: BCERE0025_RS18555

4. Myo-Inositol 4-Phosphatase, EC 3.1.3.25
   Water + 1D-myo-inositol 4-phosphate(2-) => myo-inositol + hydrogenphosphate  (cytosol)
   Genes: BCERE0025_RS18555

5. ATP:1-phosphatidyl-1D-myo-inositol-4-phosphate 5-phosphotransferase
   ATP + 1-phosphatidyl-1D-myo-inositol 4-phosphate(3-) <=> ADP + proton + phosphatidylinositol 4,5-bisphosphate  (cytosol)
   Genes: WP_000836657.1

Genes: BCERE0025_RS28990, BCERE0025_RS18555, WP_000836657.1